Pyrimidine metabolism in Turneriella parva DSM 21527
Subsystem of KBase model GCF_000266885.1, a genome-scale metabolic model of Turneriella parva DSM 21527. It holds 36 reactions and 24 genes.
The model file names no subsystems; reactions are grouped by the subsystem or pathway that their identifiers have in BiGG, VMH, KEGG or MetaCyc, so a group may be only a fragment of its pathway.

reaction | equation | compartment | EC | gene rule | PMID
ATP:dCDP phosphotransferase | ATP + dCDP <=> ADP + dCTP | cytosol | 2.7.4.6 | TURPA_RS06680 | -
dCTP aminohydrolase | H2O + H+ + dCTP => NH3 + dUTP | cytosol | 3.5.4.13 | TURPA_RS06875 | -
ATP:dUDP phosphotransferase | ATP + dUDP <=> ADP + dUTP | cytosol | 2.7.4.6 | TURPA_RS06680 | -
dUTP nucleotidohydrolase | H2O + dUTP => PPi + 2 H+ + dUMP | cytosol | 3.6.1.19, 3.6.1.23 | TURPA_RS20055 | -
ATP:deoxyuridine 5'-phosphotransferase | ATP + Deoxyuridine <=> ADP + H+ + dUMP | cytosol | 2.7.1.21 | TURPA_RS10860 | -
2'-Deoxyuridine 5'-monophosphate phosphohydrolase | H2O + dUMP => Phosphate + Deoxyuridine | cytosol | 3.1.3.5 | TURPA_RS14600 | -
deoxyuridine:orthophosphate 2-deoxy-D-ribosyltransferase | Phosphate + Deoxyuridine <=> Uracil + deoxyribose-1-phosphate | cytosol | 2.4.2.1, 2.4.2.23, 2.4.2.3 | TURPA_RS19730 or TURPA_RS19340 | -
uracil hydro-lyase (adding D-ribose 5-phosphate;pseudouridine-5'-phosphate-forming) | Uracil + ribose-5-phosphate => H2O + Pseudouridine 5'-phosphate | cytosol | 3.2.-.-, 4.2.1.70 | (TURPA_RS10915 and TURPA_RS21530) or (TURPA_RS02365 and TURPA_RS19855) | -
UMP:diphosphate phospho-alpha-D-ribosyltransferase | Uracil + PRPP => PPi + H+ + UMP | cytosol | 2.4.2.9 | TURPA_RS11055 | -
GTP:uridine 5'-phosphotransferase | GTP + Uridine <=> GDP + H+ + UMP | cytosol | 2.7.1.48 | TURPA_RS13385 | -
ATP:uridine 5'-phosphotransferase | ATP + Uridine <=> ADP + H+ + UMP | cytosol | 2.7.1.48 | TURPA_RS13385 | -
ITP:uridine 5'-phosphotransferase | ITP + Uridine <=> H+ + IDP + UMP | cytosol | 2.7.1.48 | TURPA_RS13385 | -
ATP:UMP phosphotransferase | ATP + H+ + UMP => ADP + UDP | cytosol | 2.7.4.14, 2.7.4.22, 2.7.4.4 | - | -
Uridine:phosphate alpha-D-ribosyltransferase | Phosphate + Uridine <=> Uracil + Ribose 1-phosphate | cytosol | 2.4.2.2, 2.4.2.3 | TURPA_RS19340 | -
Cytidine:orthophosphate alpha-D-ribosyltransferase | Phosphate + Cytidine <=> Cytosine + Ribose 1-phosphate | cytosol | 2.4.2.2 | TURPA_RS19340 | -
5,10-methylenetetrahydrofolate,NADPH:dUMP C-methyltransferase | 5-10-Methylenetetrahydrofolate + dUMP + FADH2 => FAD + H+ + Tetrahydrofolate + dTMP | cytosol | 2.1.1.148 | - | -
ATP:thymidine 5'-phosphotransferase | ATP + Thymidine <=> ADP + H+ + dTMP | cytosol | 2.7.1.21 | TURPA_RS10860 | -
ATP:dTMP phosphotransferase | ATP + H+ + dTMP <=> ADP + dTDP | cytosol | 2.7.4.12, 2.7.4.13, 2.7.4.9 | TURPA_RS10035 and TURPA_RS05750 | -
ATP:dTDP phosphotransferase | ATP + dTDP <=> ADP + TTP | cytosol | 2.7.4.6 | TURPA_RS06680 | -
Orotidine-5'-phosphate:diphosphate phospho-alpha-D-ribosyl-transferase | PRPP + Orotate => PPi + H+ + Orotidylic acid | cytosol | 2.4.2.10 | TURPA_RS03010 | -
orotidine-5'-phosphate carboxy-lyase (UMP-forming) | H+ + Orotidylic acid => CO2 + UMP | cytosol | 4.1.1.23 | TURPA_RS05810 | -
(S)-Dihydroorotate amidohydrolase | H2O + S-Dihydroorotate <=> H+ + N-Carbamoyl-L-aspartate | cytosol | 3.5.2.3 | TURPA_RS11630 | -
GTP:cytidine 5'-phosphotransferase | GTP + Cytidine <=> GDP + CMP + H+ | cytosol | 2.7.1.-, 2.7.1.48 | TURPA_RS13385 | -
hydrogen-carbonate:L-glutamine amido-ligase (ADP-forming, carbamate-phosphorylating) | H2O + 2 ATP + L-Glutamine + H2CO3 => 2 ADP + Phosphate + L-Glutamate + 2 H+ + Carbamoylphosphate | cytosol | 6.3.5.5 | TURPA_RS02405 and TURPA_RS03805 | -
Carbamoyl-phosphate:L-aspartate carbamoyltransferase | L-Aspartate + Carbamoylphosphate => Phosphate + H+ + N-Carbamoyl-L-aspartate | cytosol | 2.1.3.2 | TURPA_RS18540 | -
ATP:cytidine 5'-phosphotransferase | ATP + Cytidine <=> ADP + CMP + H+ | cytosol | 2.7.1.-, 2.7.1.213, 2.7.1.48 | TURPA_RS13385 | -
Deoxycytidine aminohydrolase | H2O + H+ + Deoxycytidine => NH3 + Deoxyuridine | cytosol | 3.5.4.14, 3.5.4.5 | TURPA_RS11895 | -
Cytidine aminohydrolase | H2O + H+ + Cytidine => NH3 + Uridine | cytosol | 3.5.4.5 | TURPA_RS11895 | -
ATP:CDP phosphotransferase | ATP + CDP <=> ADP + CTP | cytosol | 2.7.4.6 | TURPA_RS06680 | -
UTP:ammonia ligase(ADP-forming) | ATP + NH3 + UTP <=> ADP + Phosphate + CTP + 2 H+ | cytosol | 6.3.4.2 | TURPA_RS14140 | -
CTP aminohydrolase | H2O + CTP + H+ => NH3 + UTP | cytosol | 3.5.4.13 | TURPA_RS06875 | -
UTP:L-glutamine amido-ligase (ADP-forming) | H2O + ATP + L-Glutamine + UTP => ADP + Phosphate + L-Glutamate + CTP + 2 H+ | cytosol | 6.3.4.2 | TURPA_RS14140 | -
2'-Deoxyuridine 5'-triphosphate:oxydized-thioredoxin 2'-oxidoreductase | CTP + trdrd => H2O + dCTP + trdox | cytosol | 1.17.4.2 | - | -
NADPH:oxidized-thioredoxin oxidoreductase | NADPH + H+ + trdox <=> NADP + trdrd | cytosol | 1.6.4.5, 1.8.1.9 | TURPA_RS14185 | -
UTP:cytidine 5'-phosphotransferase | UTP + Cytidine <=> UDP + CMP + H+ | cytosol | 2.7.1.48 | TURPA_RS13385 | -
ATP:UDP phosphotransferase | ATP + UDP <=> ADP + UTP | cytosol | 2.7.4.6 | TURPA_RS06680 | -

Genes: TURPA_RS06680, TURPA_RS05810, TURPA_RS03010, TURPA_RS11630, TURPA_RS13385, TURPA_RS10860, TURPA_RS10915, TURPA_RS21530, TURPA_RS02365, TURPA_RS19855, TURPA_RS11055, TURPA_RS14140, TURPA_RS18540, TURPA_RS06875, TURPA_RS02405, TURPA_RS03805, TURPA_RS19340, TURPA_RS11895, TURPA_RS14600, TURPA_RS19730, TURPA_RS20055, TURPA_RS10035, TURPA_RS05750, TURPA_RS14185